A KEGG organism pathway
Organism: Bacillus sp. H15-1 (Prokaryotes > Bacteria > Bacilli > Bacillus)
Genes are placed on KEGG's reference pathway by orthology. The organism may not use every step.
Only part of this genome's gene assignments is listed here.

[Reactions]
* Succinate semialdehyde => Succinate. Succinate semialdehyde + NAD+ + H2O <=> Succinate + NADH + H+ (R00713, EC 1.2.1.16). Catalysed by succinate-semialdehyde dehydrogenase / glutarate-semialdehyde dehydrogenase: gabD (BSZ43_02435).
* Succinate semialdehyde => Succinate. Succinate semialdehyde + NADP+ + H2O <=> Succinate + NADPH + H+ (R00714, EC 1.2.1.16, 1.2.1.79). Catalysed by succinate-semialdehyde dehydrogenase / glutarate-semialdehyde dehydrogenase: gabD.
* Butanoyl-CoA => Crotonoyl-CoA. Butanoyl-CoA + FAD <=> FADH2 + Crotonoyl-CoA (R01175, EC 1.3.8.1). Catalysed by butyryl-CoA dehydrogenase: BSZ43_19530.

Name of this pathway: Butanoate metabolism - Bacillus sp. H15-1
KEGG pathway bach00650
Class: Metabolism > Carbohydrate metabolism
